Path2Models BMID000000142169: Tyrosine metabolism
Organism: Corynebacterium ulcerans 0102
6 reactions and 8 genes.
The model assigns no subsystems; reactions are grouped by the KEGG pathway of their KEGG reaction, so a group may be only a fragment of its pathway. Arrows are two-way because the pipeline did not curate directions.

1. Succinate-semialdehyde:NADP+ oxidoreductase, EC 1.2.1.16, 1.2.1.79
   2 H(+) + succinate(2-) + NADPH <-> 4-oxobutanoate + H2O + NADP(+)  (intracellular)
   Genes: CULC0102_0793 or CULC0102_2154 or CULC0102_2306 or CULC0102_2309

2. Succinate-semialdehyde:NAD+ oxidoreductase, EC 1.2.1.16, 1.2.1.24
   2 H(+) + NADH(2-) + succinate(2-) <-> 4-oxobutanoate + H2O + NAD(+)  (intracellular)
   Genes: CULC0102_0793 or CULC0102_2154 or CULC0102_2306 or CULC0102_2309

3. 3,4-dihydroxyphenylethyleneglycol:NAD+ oxidoreductase, EC 1.1.1.1
   3,4-dihydroxyphenylethyleneglycol + NAD(+) <-> H(+) + NADH(2-) + 3,4-dihydroxymandelaldehyde  (intracellular)
   Genes: CULC0102_2114

4. L-tyrosine:2-oxoglutarate aminotransferase, EC 2.6.1.1, 2.6.1.5, 2.6.1.57, 2.6.1.9
   2-oxoglutarate + L-tyrosine zwitterion <-> 3-(4-hydroxyphenyl)pyruvate + L-glutamate  (intracellular)
   Genes: CULC0102_0164 or CULC0102_1596 or CULC0102_1712

5. L-Tyrosine:oxygen oxidoreductase (deaminating), EC 1.4.3.2
   H(+) + H2O + dioxygen + L-tyrosine zwitterion <-> H(+) + NH4(+) + 3-(4-hydroxyphenyl)pyruvate + hydrogen peroxide  (intracellular)
   Genes: CULC0102_0164 or CULC0102_1596 or CULC0102_1712

6. L-tyrosine:pyruvate aminotransferase, EC 2.6.1.58
   pyruvate + L-tyrosine zwitterion <-> 3-(4-hydroxyphenyl)pyruvate + L-alanine zwitterion  (intracellular)
   Genes: CULC0102_0164 or CULC0102_1596 or CULC0102_1712

Genes: CULC0102_0793, CULC0102_2154, CULC0102_2306, CULC0102_2309, CULC0102_2114, CULC0102_0164, CULC0102_1596, CULC0102_1712